One subsystem of AGORA 1.03 Bacteroides nordii CL02T12C05, a genome-scale metabolic model of Bacteroides nordii CL02T12C05: 15 reactions and 25 genes.

reaction | equation | compartment | EC | gene rule | PMID
arabinose-5-phosphate isomerase | D-ribulose 5-phosphate(2-) ⇌ D-Arabinose 5-phosphate | cytosol | 5.3.1.13 | g.28918.CDS.332 or g.28918.CDS.328 | -
L-arabinose isomerase | L-arabinose ⇌ L-Ribulose | cytosol | 5.3.1.4, 5.3.1.5 | g.28918.CDS.2225 | -
D ribose aldose ketose isomerase | D-ribose ⇌ D-ribulose | cytosol | - | g.28918.CDS.2263 | -
glucuronate isomerase (D-glucuronate) | D-glucuronate ⇌ D-Fructuronate | cytosol | 5.3.1.12 | g.28918.CDS.2165 | -
Mannonate oxidoreductase | D-Mannonate + Nicotinamide adenine dinucleotide ⇌ D-Fructuronate + proton + Nicotinamide adenine dinucleotide - reduced | cytosol | 1.1.1.57 | g.28918.CDS.3032 | -
glucuronate isomerase (D-galacturonate) | D-Galacturonate ⇌ D-Tagaturonate | cytosol | 5.3.1.12 | g.28918.CDS.2165 | -
tagaturonate reductase | D-Altronate + Nicotinamide adenine dinucleotide ⇌ proton + Nicotinamide adenine dinucleotide - reduced + D-Tagaturonate | cytosol | 1.1.1.58 | g.28918.CDS.2156 | -
lacaldehyde reductase (R-propane-1,2-diol forming) | proton + (R)-lactaldehyde + Nicotinamide adenine dinucleotide - reduced ⇌ (R)-propane-1,2-diol + Nicotinamide adenine dinucleotide | cytosol | 1.1.1.77 | g.28918.CDS.523 | -
D-mannonate hydrolyase | D-Mannonate → 2-Dehydro-3-deoxy-D-gluconate + Water | cytosol | 4.2.1.8 | g.28918.CDS.3416 | -
2-dehydro-3-deoxygluconokinase | 2-Dehydro-3-deoxy-D-gluconate + ATP → 2-Dehydro-3-deoxy-D-gluconate 6-phosphate + ADP + proton | cytosol | 2.7.1.178, 2.7.1.45 | 997884.3.peg.1806 or 997884.3.peg.2900 | -
L-ribulose-5-phosphate 3-epimerase | L-Ribulose 5-phosphate ⇌ L-Xylulose 5-phosphate | cytosol | - | 997884.3.peg.3734 | -
L-ribulose-phosphate 4-epimerase | L-Ribulose 5-phosphate ⇌ D-xylulose 5-phosphate(2-) | cytosol | 5.1.3.4 | g.28918.CDS.2360 or g.28918.CDS.917 | -
Rhamnulokinase | ATP + L-xylulose ⇌ ADP + proton + L-Xylulose 1-phosphate | cytosol | - | g.28918.CDS.126 | -
UDPglucoseNAD+ oxidoreductase | Water + 2 Nicotinamide adenine dinucleotide + UDPglucose ⇌ 3 proton + 2 Nicotinamide adenine dinucleotide - reduced + UDP-D-glucuronate | cytosol | - | g.28918.CDS.2721 or g.28918.CDS.2341 or g.28918.CDS.3249 or g.28918.CDS.112 or g.28918.CDS.1733 or g.28918.CDS.3614 or g.28918.CDS.2720 | -
xylose isomerase | aldehydo-D-xylose ⇌ D-xylulose | cytosol | 5.3.1.5 | g.28918.CDS.2166 or (g.28918.CDS.3063 or g.28918.CDS.3240) | -

Genes: g.28918.CDS.332, g.28918.CDS.328, g.28918.CDS.2225, 997884.3.peg.1806, 997884.3.peg.2900, g.28918.CDS.2263, g.28918.CDS.2165, g.28918.CDS.523, g.28918.CDS.3032, g.28918.CDS.3416, 997884.3.peg.3734, g.28918.CDS.2360, g.28918.CDS.917, g.28918.CDS.126, g.28918.CDS.2156, g.28918.CDS.2721, g.28918.CDS.2341, g.28918.CDS.3249, g.28918.CDS.112, g.28918.CDS.1733, g.28918.CDS.3614, g.28918.CDS.2720, g.28918.CDS.2166, g.28918.CDS.3063, g.28918.CDS.3240

Subsystem: Pentose and glucuronate interconversions